EMBL GEMs Gemella sanguinis ATCC 700632: Sterol Biosynthesis
Organism: Gemella sanguinis ATCC 700632
6 reactions and 3 genes.
The model file names no subsystems; reactions are grouped by the subsystem or pathway that their identifiers have in BiGG, VMH, KEGG or MetaCyc, so a group may be only a fragment of its pathway.

1. Mevalonate kinase  atp, EC 2.7.1.36
   ATP + R Mevalonate -> ADP + H+ + R 5 Phosphomevalonate  (cytosol)
   Genes: mvk

2. Phosphomevalonate kinase, EC 2.7.4.2
   ATP + R 5 Phosphomevalonate -> ADP + R 5 Diphosphomevalonate  (cytosol)
   Genes: ACWOBU_RS01450

3. Diphosphomevalonate decarboxylase, EC 4.1.1.33
   ATP + R 5 Diphosphomevalonate -> ADP + CO2 + Isopentenyl diphosphate + Phosphate  (cytosol)
   Genes: mvaD

4. Mevalonate kinase  ctp, EC 2.7.1.36
   CTP + R Mevalonate -> CDP + H+ + R 5 Phosphomevalonate  (cytosol)
   Genes: mvk

5. Mevalonate kinase  gtp, EC 2.7.1.36
   GTP + R Mevalonate -> GDP + H+ + R 5 Phosphomevalonate  (cytosol)
   Genes: mvk

6. Mevalonate kinase  utp, EC 2.7.1.36
   UTP + R Mevalonate -> H+ + UDP + R 5 Phosphomevalonate  (cytosol)
   Genes: mvk

Genes: mvaD, mvk, ACWOBU_RS01450